One subsystem of AGORA 1.03 Parabacteroides merdae ATCC 43184, a genome-scale metabolic model of Parabacteroides merdae ATCC 43184: 12 reactions and 15 genes.

1. acetate kinase, EC 2.7.2.1, 2.7.2.15
   acetate + ATP <-> Acetyl phosphate + ADP  (cytosol)
   Genes: 411477.4.peg.554

2. phosphotransacetylase, EC 2.3.1.8
   Acetyl-CoA + phosphate <-> Acetyl phosphate + CoA  (cytosol)
   Genes: 411477.4.peg.555

3. D-Lactate dehydrogenase irreversible
   2 Ferricytochrome c + (R)-lactate -> 2 Ferrocytochrome C + 2 H+ + pyruvate  (cytosol)
   Genes: 411477.4.peg.2019

4. D-Lactate Dehydrogenase, EC 1.1.1.28
   (R)-lactate + NAD+ <-> H+ + NADH + pyruvate  (cytosol)
   Genes: 411477.4.peg.2019

5. pyruvate formate lyase, EC 2.3.1.54
   CoA + pyruvate -> Acetyl-CoA + Formate  (cytosol)
   Genes: (411477.4.peg.2540 and 411477.4.peg.2541) or (411477.4.peg.407 and 411477.4.peg.408)

6. Acetyl-CoA:carbon-dioxide ligase (ADP-forming)
   Acetyl-CoA + Carboxybiotin-carboxyl-carrier protein -> Holocarboxylase (biotin covalent bound to Lys residue of apoC) + Malonyl-CoA  (cytosol)
   Genes: 411477.4.peg.29 or 411477.4.peg.881

7. Pyruvate-flavodoxin oxidoreductase (EC 1.2.7.-)
   Acetyl-CoA + CO2 + Reduced ferredoxin <-> CoA + Oxidized ferredoxin + H+ + pyruvate  (cytosol)
   Genes: 411477.4.peg.2471

8. Lactaldehyde Dehydrogenase, EC 1.2.1.22
   H2O + (S)-lactaldehyde + NAD+ -> 2 H+ + (S)-lactate + NADH  (cytosol)
   Genes: 411477.4.peg.3623

9. D-lactate dehydrogenase
   (R)-lactate + Ubiquinone-8 -> pyruvate + Ubiquinol-8  (cytosol)
   Genes: 411477.4.peg.2019

10. Malic Enzyme (NADP), EC 1.1.1.40
   (S)-malate(2-) + NADP+ -> CO2 + NADPH + pyruvate  (cytosol)
   Genes: 411477.4.peg.2516

11. Methylglyoxal Synthase, EC 4.2.3.3
   Dihydroxyacetone phosphate -> methylglyoxal + phosphate  (cytosol)
   Genes: 411477.4.peg.3628 or 411477.4.peg.713

12. Lactoylglutathione Lyase, EC 4.4.1.5
   Reduced glutathione + methylglyoxal -> (R)-S-lactoylglutathionate(1-)  (cytosol)
   Genes: 411477.4.peg.1577

Genes: 411477.4.peg.29, 411477.4.peg.881, 411477.4.peg.554, 411477.4.peg.2019, 411477.4.peg.3623, 411477.4.peg.1577, 411477.4.peg.2516, 411477.4.peg.3628, 411477.4.peg.713, 411477.4.peg.2540, 411477.4.peg.2541, 411477.4.peg.407, 411477.4.peg.408, 411477.4.peg.2471, 411477.4.peg.555

Subsystem: Pyruvate metabolism